Pathway: Ribosome biogenesis in eukaryotes - Escherichia coli LY180
KEGG pathway ecol03008
Organism: Escherichia coli LY180 (Prokaryotes > Bacteria > Enterobacteria > Escherichia)
Projected from a reference pathway through KEGG orthologs, so not all of it need apply to this organism.
Class: Genetic Information Processing > Translation

## Genes
rnc (LY180_13170): ribonuclease III [K03685; EC 3.1.26.3]
LY180_21870: oligoribonuclease [K13288; EC 3.1.-.-]
